Terpenoid backbone biosynthesis in Taylorella equigenitalis ATCC 35865
Subsystem of Path2Models BMID000000142776, a genome-scale metabolic model of Taylorella equigenitalis ATCC 35865. It holds 14 reactions and 9 genes.
The model assigns no subsystems; reactions are grouped by the KEGG pathway of their KEGG reaction, so a group may be only a fragment of its pathway. Arrows are two-way because the pipeline did not curate directions.

1. 1-Deoxy-D-xylulose-5-phosphate pyruvate-lyase (carboxylating), EC 2.2.1.7
   H(+) + pyruvate + D-glyceraldehyde 3-phosphate <=> CO(2) + 1-deoxy-D-xylulose 5-phosphate(2-)  (intracellular)
   Genes: KUI_1078

2. 1-Deoxy-D-xylulose-5-phosphate isomeroreductase, EC 1.1.1.267
   H(+) + NADPH + 1-deoxy-D-xylulose 5-phosphate(2-) <=> 2-C-methyl-D-erythritol 4-phosphate(2-) + NADP(+)  (intracellular)
   Genes: KUI_0800

3. CTP: 2-C-Methyl-D-erythritol 4-phosphate cytidylyltransferase, EC 2.7.7.60
   H(+) + diphosphate(3-) + 4-CDP-2-C-methyl-D-erythritol(2-) <=> H(+) + 2-C-methyl-D-erythritol 4-phosphate(2-) + CTP(3-)  (intracellular)
   Genes: KUI_0462

4. dimethyallyl diphosphate:NADP+ oxidoreductase, EC 1.17.1.2
   Dimethylallyl diphosphate + H2O + NADP(+) <=> H(+) + NADPH + 1-hydroxy-2-methyl-2-(E)-butenyl 4-diphosphate  (intracellular)
   Genes: KUI_0528

5. (E)-4-hydroxy-3-methylbut-2-en-1-yl-diphosphate:oxidized ferredoxin oxidoreductase (hydrating), EC 1.17.7.1
   H(+) + 2-C-methyl-D-erythritol 2,4-cyclic diphosphate(2-) + 2 reduced ferredoxin <=> 2 oxidized ferredoxin + H2O + 1-hydroxy-2-methyl-2-(E)-butenyl 4-diphosphate  (intracellular)
   Genes: KUI_0923

6. R08210, EC 1.17.1.2
   Dimethylallyl diphosphate + H2O + NAD(+) <=> H(+) + NADH(2-) + 1-hydroxy-2-methyl-2-(E)-butenyl 4-diphosphate  (intracellular)
   Genes: KUI_0528

7. isopentenyl-diphosphate:NAD(P)+ oxidoreductase, EC 1.17.1.2
   H2O + NADP(+) + Isopentenyl diphosphate <=> H(+) + NADPH + 1-hydroxy-2-methyl-2-(E)-butenyl 4-diphosphate  (intracellular)
   Genes: KUI_0528

8. isopentenyl-diphosphate:NAD+ oxidoreductase, EC 1.17.1.2
   H2O + NAD(+) + Isopentenyl diphosphate <=> H(+) + NADH(2-) + 1-hydroxy-2-methyl-2-(E)-butenyl 4-diphosphate  (intracellular)
   Genes: KUI_0528

9. ATP:4-(Cytidine 5'-diphospho)-2-C-methyl-D-erythritol 2-phosphotransferase, EC 2.7.1.148
   H(+) + 4-CDP-2-C-methyl-D-erythritol 2-phosphate + ADP <=> 4-CDP-2-C-methyl-D-erythritol(2-) + ATP  (intracellular)
   Genes: KUI_0349

10. 2-Phospho-4-(cytidine 5'-diphospho)-2-C-methyl-D-erythritol CMP-lyase (cyclizing), EC 4.6.1.12
   4-CDP-2-C-methyl-D-erythritol 2-phosphate <=> 2-C-methyl-D-erythritol 2,4-cyclic diphosphate(2-) + CMP  (intracellular)
   Genes: KUI_0462

11. GPPSYN-RXN, EC 2.5.1.1, 2.5.1.10, 2.5.1.29
   Dimethylallyl diphosphate + Isopentenyl diphosphate <=> Geranyl diphosphate + diphosphate(3-)  (intracellular)
   Genes: KUI_1079

12. Geranyl-diphosphate:isopentenyl-diphosphate geranyltrans-transferase, EC 2.5.1.1, 2.5.1.10, 2.5.1.29
   Geranyl diphosphate + Isopentenyl diphosphate <=> diphosphate(3-) + Farnesyl diphosphate  (intracellular)
   Genes: KUI_1079

13. (2E,6E)-farnesyl-diphosphate:isopentenyl-diphosphate cistransferase (adding 8 isopentenyl units), EC 2.5.1.31
   Farnesyl diphosphate + 8 Isopentenyl diphosphate <=> 8 diphosphate(3-) + Undecaprenyl diphosphate  (intracellular)
   Genes: KUI_0798

14. (2E,6E)-farnesyl-diphosphate:isopentenyl-diphosphate farnesyltranstransferase (adding 5 isopentenyl units), EC 2.5.1.90
   Farnesyl diphosphate + 5 Isopentenyl diphosphate <=> 5 diphosphate(3-) + all-trans-Octaprenyl diphosphate  (intracellular)
   Genes: KUI_0208